SRR9220396.asm1 (Gibbons-Lab/2021_microbiome_course_data): Glycerolipid metabolism
Organism: an organism or community that the file does not name
3 reactions and 6 genes.
The model file names no subsystems; reactions are grouped by the subsystem or pathway that their identifiers have in BiGG, VMH, KEGG or MetaCyc, so a group may be only a fragment of its pathway.

1. Alcohol dehydrogenase  glycerol  NADP, EC 1.1.1.2, 1.1.1.21, 1.1.1.372, 1.1.1.72
   D-Glyceraldehyde + H+ + NADPH ⇌ Glycerol + NADP+  (cytosol)
   Genes: k141_111_11 or k141_25_117 or k141_28_30 or k141_36_25
   Rhea 23592, 23593; KEGG R01041; MetaNetX MNXR95711

2. Dihydroxyacetone kinase, EC 2.7.1.29
   ATP + Dihydroxyacetone → ADP + Dihydroxyacetone phosphate + H+  (cytosol)
   Genes: k141_111_46
   Rhea 15773, 15774; KEGG R01011; MetaNetX MNXR97361

3. D-Glyceraldehyde dehydrogenase, EC 1.2.1.3
   D-Glyceraldehyde + H2O + NAD+ → (R)-Glycerate + 2 H+ + NADH  (cytosol)
   Genes: k141_167_20
   Rhea 30783, 30784; KEGG R01752; MetaNetX MNXR100310

Genes: k141_111_11, k141_25_117, k141_28_30, k141_36_25, k141_111_46, k141_167_20